A KEGG organism pathway
Organism: Aureimonas sp. AU20 (Prokaryotes > Bacteria > Alphaproteobacteria > Aureimonas)
Projected from a reference pathway through KEGG orthologs, so not all of it need apply to this organism.

Reactions:
  GlcNAc-pyrophosphoryldecaprenol + dTDP-L-rhamnose => Rhamnosyl-N-acetyl-glucosaminyl-decaprenyl diphosphate. dTDP-L-rhamnose + GlcNAc-pyrophosphoryldecaprenol <=> dTDP + Rhamnosyl-N-acetyl-glucosaminyl-decaprenyl diphosphate (R12077, EC 2.4.1.289). Catalysed by N-acetylglucosaminyl-diphospho-decaprenol L-rhamnosyltransferase: M673_16935.

This pathway is Arabinogalactan biosynthesis - Mycobacterium - Aureimonas sp. AU20.
KEGG pathway aua00572
Class: Metabolism > Glycan biosynthesis and metabolism
